Pyruvate metabolism in Escherichia coli O157 H7 str EC4115
Subsystem of AGORA2 Escherichia coli O157 H7 str EC4115, a genome-scale metabolic model of Escherichia coli O157 H7 str EC4115, version 2.01. It holds 23 reactions and 31 genes.

1. acetaldehyde dehydrogenase (acetylating) (ACALD), EC 1.2.1.10
   Acetaldehyde + CoA + NAD+ <=> Acetyl-CoA + H+ + NADH  (cytosol)
   Genes: ECH74115_RS18485 or ECH74115_RS08975
   MetaNetX MNXR353

2. Acetyl-CoA:carbon-dioxide ligase (ADP-forming) (ACCOACL), EC 6.4.1.2
   Acetyl-CoA + Carboxybiotin-carboxyl-carrier protein => Holocarboxylase (biotin covalent bound to Lys residue of apoC) + Malonyl-CoA  (cytosol)
   Genes: ECH74115_RS17385 and ECH74115_RS01500
   MetaNetX MNXR48676

3. Pyruvate-flavodoxin oxidoreductase (EC 1.2.7.-) (POR4), EC 1.2.7.1
   Acetyl-CoA + CO2 + Reduced ferredoxin <=> CoA + Oxidized ferredoxin + H+ + Pyruvate  (cytosol)
   Genes: ECH74115_RS10270
   MetaNetX MNXR84837

4. D-Lactate Dehydrogenase (LDH_D), EC 1.1.1.28
   D-lactate + NAD+ <=> H+ + NADH + Pyruvate  (cytosol)
   Genes: ECH74115_RS16425 or ECH74115_RS10285
   Rhea 16372; KEGG R00704; MetaNetX MNXR101037

5. pyruvate formate lyase (PFL), EC 2.3.1.54
   CoA + Pyruvate => Acetyl-CoA + Formate  (cytosol)
   Genes: (ECH74115_RS26905 or ECH74115_RS22070) or (ECH74115_RS05280 or ECH74115_RS05715 or ECH74115_RS26910)
   MetaNetX MNXR4175

6. phosphotransacetylase (PTAr), EC 2.3.1.8
   Acetyl-CoA + phosphate <=> Acetyl phosphate + CoA  (cytosol)
   Genes: ECH74115_RS17290
   MetaNetX MNXR4502

7. acetate kinase (ACKr), EC 2.7.2.1
   Acetate + ATP <=> Acetyl phosphate + ADP  (cytosol)
   Genes: ECH74115_RS22075 or ECH74115_RS17285
   MetaNetX MNXR390

8. acylphosphatase (2) (ACYP_2), EC 3.6.1.7
   Acetyl phosphate + H2O => Acetate + H+ + phosphate  (cytosol)
   Genes: ECH74115_RS06060
   MetaNetX MNXR461

9. Formate-hydrogen lyase (FHL), EC 1.2.1.2, 1.12.1.2
   Formate + H+ => CO2 + Hydrogen  (cytosol)
   MetaNetX MNXR68996

10. pyruvate oxidase (POX), EC 1.2.2.2
   H2O + Pyruvate + Ubiquinone-8 => Acetate + CO2 + Ubiquinol-8  (cytosol)
   Genes: ECH74115_RS05565
   MetaNetX MNXR55841

11. 2-Oxogluterate synthase (AKGS), EC 1.2.4.2, 1.8.1.4, 2.3.1.61
   CO2 + NADH + Succinyl-CoA => 2-Oxoglutarate + CoA + NAD+  (cytosol)
   Genes: ECH74115_RS04445 or ECH74115_RS04450
   MetaNetX MNXR595

12. alcohol dehydrogenase (glycerol) (ALCD19), EC 1.1.1.1
   D-Glyceraldehyde + H+ + NADH <=> Glycerol + NAD+  (cytosol)
   Genes: ECH74115_RS10710 or ECH74115_RS24620 or ECH74115_RS28670 or ECH74115_RS02500 or ECH74115_RS08975
   MetaNetX MNXR68334

13. Lactaldehyde Dehydrogenase (LCADi), EC 1.2.1.22
   H2O + (S)-lactaldehyde + NAD+ => 2 H+ + L-lactate + NADH  (cytosol)
   Genes: ECH74115_RS24610 or ECH74115_RS10380
   Rhea 14280; KEGG R01446; MetaNetX MNXR101018

14. L-Lactate dehydrogenase, irreversible (L_LACD)
   2 Ferricytochrome c + L-lactate => 2 Ferrocytochrome C + 2 H+ + Pyruvate  (cytosol)
   Genes: ECH74115_RS24710

15. L-Lactate dehydrogenase (ubiquinone) (L_LACD2), EC 1.1.2.3
   L-lactate + Ubiquinone-8 => Pyruvate + Ubiquinol-8  (cytosol)
   Genes: ECH74115_RS24710
   MetaNetX MNXR55668

16. L-Lactate dehydrogenase (menaquinone) (L_LACD3), EC 1.1.2.3
   L-lactate + Menaquinone 8 => Menaquinol 8 + Pyruvate  (cytosol)
   Genes: ECH74115_RS24710
   MetaNetX MNXR69304

17. Malic Enzyme (NADP) (ME2), EC 1.1.1.40
   L-malate + NADP+ => CO2 + NADPH + Pyruvate  (cytosol)
   Genes: ECH74115_RS18525
   Rhea 18256; KEGG R00216; MetaNetX MNXR101443

18. Methylglyoxal Synthase (MGSA), EC 4.2.3.3
   Dihydroxyacetone phosphate => methylglyoxal + phosphate  (cytosol)
   Genes: ECH74115_RS06030
   Rhea 17940; KEGG R01016; MetaNetX MNXR101551

19. Lactoylglutathione Lyase (LGTHL), EC 4.4.1.5
   Reduced glutathione + methylglyoxal => (R)-S-lactoylglutathionate(1-)  (cytosol)
   Genes: ECH74115_RS12085
   Rhea 19072; KEGG R02530; MetaNetX MNXR100355

20. Hydroxyacylglutathione Hydrolase (GLYOX), EC 3.1.2.6
   H2O + (R)-S-lactoylglutathionate(1-) => Reduced glutathione + H+ + D-lactate  (cytosol)
   Genes: ECH74115_RS01640
   Rhea 25248; KEGG R01736; MetaNetX MNXR100353

21. D-Lactate dehydrogenase irreversible (D_LACD), EC 1.1.2.4, 1.1.2.5
   2 Ferricytochrome c + D-lactate => 2 Ferrocytochrome C + 2 H+ + Pyruvate  (cytosol)
   Genes: ECH74115_RS10285 or ECH74115_RS16425
   MetaNetX MNXR68632

22. D-lactate dehydrogenase (LDH_D2), EC 1.1.2.4
   D-lactate + Ubiquinone-8 => Pyruvate + Ubiquinol-8  (cytosol)
   Genes: ECH74115_RS10285 or ECH74115_RS16425
   MetaNetX MNXR69308

23. phosphoenolpyruvate carboxylase, reversible (PPCr), EC 4.1.1.31
   H+ + Oxaloacetate + phosphate <=> CO2 + H2O + Phosphoenolpyruvate  (cytosol)
   Genes: ECH74115_RS26930
   MetaNetX MNXR4381

Genes: ECH74115_RS18485, ECH74115_RS08975, ECH74115_RS17385, ECH74115_RS01500, ECH74115_RS22075, ECH74115_RS17285, ECH74115_RS06060, ECH74115_RS04445, ECH74115_RS04450, ECH74115_RS10710, ECH74115_RS24620, ECH74115_RS28670, ECH74115_RS02500, ECH74115_RS10285, ECH74115_RS16425, ECH74115_RS01640, ECH74115_RS24610, ECH74115_RS10380, ECH74115_RS12085, ECH74115_RS24710, ECH74115_RS18525, ECH74115_RS06030, ECH74115_RS26905, ECH74115_RS22070, ECH74115_RS05280, ECH74115_RS05715, ECH74115_RS26910, ECH74115_RS10270, ECH74115_RS05565, ECH74115_RS26930, ECH74115_RS17290